One subsystem of AGORA 1.03 Anaerococcus prevotii DSM 20548, a genome-scale metabolic model of Anaerococcus prevotii DSM 20548: 12 reactions and 12 genes.

1. Amylomaltase (maltotriose), EC 2.4.1.25
   Maltose + maltotriose → D-glucose + Maltotetraose  (cytosol)
   Genes: g.2043.peg.1617

2. D Glucose 1 phosphate D glucose 1 phosphate 6 phosphotransferase
   2 D-Glucose 1-phosphate + H+ ⇌ Alpha-D-Glucose 1,6-bisphosphate + D-glucose  (cytosol)
   Genes: g.2043.peg.613 or g.2043.peg.40

3. Amylomaltase (maltotetraose), EC 2.4.1.25
   Maltose + Maltotetraose → D-glucose + maltopentaose  (cytosol)
   Genes: g.2043.peg.1617

4. Amylomaltase (maltopentaose), EC 2.4.1.25
   Maltose + maltopentaose → D-glucose + Maltohexaose  (cytosol)
   Genes: g.2043.peg.1617

5. Amylomaltase (maltohexaose), EC 2.4.1.25
   Maltose + Maltohexaose → D-glucose + maltoheptaose  (cytosol)
   Genes: g.2043.peg.1617

6. beta-fructofuranosidase, EC 3.2.1.26
   H2O + Sucrose 6-phosphate → D-Fructose + D-Glucose 6-phosphate  (cytosol)
   Genes: g.2043.peg.1588

7. glycogen synthase (ADPGlc), EC 2.4.1.21
   ADP alpha-D-glucoside(2-) → ADP + Glycogen + H+  (cytosol)
   Genes: g.2043.peg.1518

8. glycogen phosphorylase
   Glycogen + phosphate → D-Glucose 1-phosphate  (cytosol)
   Genes: g.2043.peg.1642 or g.2043.peg.1488

9. 3 phospho D glyceroyl phosphate alpha D glucose 1 phosphate 6 phosphotransferase
   3-Phospho-D-glyceroyl phosphate + D-Glucose 1-phosphate → 3-Phospho-D-glycerate + Alpha-D-Glucose 1,6-bisphosphate  (cytosol)
   Genes: g.2043.peg.1389

10. Alpha-Glucosidase, EC 3.2.1.20
   H2O + Maltose → 2 D-glucose  (cytosol)
   Genes: g.2043.peg.1139

11. maltose-6-phosphate hydrolase
   H2O + Maltose 6-phosphate → D-Glucose 6-phosphate + D-glucose  (cytosol)
   Genes: g.2043.peg.1456

12. trehalose-6-phosphate hydrolase, EC 3.2.1.122, 3.2.1.93
   H2O + alpha,alpha-Trehalose 6-phosphate → D-Glucose 6-phosphate + D-glucose  (cytosol)
   Genes: g.2043.peg.1298 or g.2043.peg.1695

Subsystem: Starch and sucrose metabolism